One subsystem of Path2Models BMID000000142327, a genome-scale metabolic model of Staphylococcus aureus M1: 7 reactions and 6 genes.
The model assigns no subsystems; reactions are grouped by the KEGG pathway of their KEGG reaction, so a group may be only a fragment of its pathway. Arrows are two-way because the pipeline did not curate directions.

- 2 H(+) + 3 H2O + 3 NADP(+) + hydrogen selenide ⇌ 5 H(+) + selenous acid + 3 NADPH in the intracellular. Hydrogen selenide:NADP+ oxidoreductase (EC 1.8.1.2, 1.8.1.9), encoded by BN843_24130 or BN843_7640.
- diphosphate(3-) + AMP + Sem-tRNA(Met) ⇌ L-selenomethionine + ATP + tRNA(Met) in the intracellular. Selenomethionine:tRNAMet ligase (AMP-forming) (EC 6.1.1.10), encoded by BN843_4730.
- 5 H(+) + L-selenomethionine + tetrahydropteroyltri-L-glutamate(4-) ⇌ 5 H(+) + selenohomocysteine + 5-methyltetrahydropteroyltri-L-glutamate(4-) in the intracellular. 5-methyltetrahydropteroyltri-L-glutamate:L-selenohomocysteine Se-methyltransferase (EC 2.1.1.13, 2.1.1.14), encoded by BN843_3620.
- 2 H(+) + NH4(+) + pyruvate + selenohomocysteine ⇌ 2 H(+) + L-selenocystathionine + H2O in the intracellular. Selenocystathionine L-homocysteine-lyase (deaminating) (EC 4.4.1.8), encoded by BN843_3640.
- H(+) + L-alanine zwitterion + an oxidized electron acceptor + hydrogen selenide ⇌ AH2 + L-selenocysteine zwitterion in the intracellular. L-selenocysteine selenide-lyase (L-alanine-forming) (EC 4.4.1.16), encoded by BN843_8200.
- H2O + Se-methyl-L-selenocysteine zwitterion ⇌ NH4(+) + pyruvate + methylselenol in the intracellular. Se-methyl-L-selenocysteine methaneselenol-lyase (deaminating; pyruvate-forming) (EC 4.4.1.16), encoded by BN843_8200.
- 2 H2O + 2 NADP(+) + methylselenol ⇌ 2 H(+) + Methylselenic acid + 2 NADPH in the intracellular. methaneselenol:NADP+ oxidoreductase (EC 1.8.1.9), encoded by BN843_24130 or BN843_7640.

Subsystem: Selenocompound metabolism